One subsystem of Path2Models BMID000000140700, a genome-scale metabolic model of Burkholderia pseudomallei (strain K96243): 12 reactions and 22 genes.
The model assigns no subsystems; reactions are grouped by the KEGG pathway of their KEGG reaction, so a group may be only a fragment of its pathway. Arrows are two-way because the pipeline did not curate directions.

1. Hydrogen selenide:NADP+ oxidoreductase, EC 1.8.1.2, 1.8.1.9
   2 H(+) + 3 H2O + 3 NADP(+) + hydrogen selenide <=> 5 H(+) + selenous acid + 3 NADPH  (intracellular)
   Genes: BPSL2605

2. R09367
   H(+) + selenous acid + 4 glutathione <=> glutathione disulfide(2-) + 3 H2O + selenodiglutathione(2-)  (intracellular)

3. ATP:selenide, water phosphotransferase, EC 2.7.9.3
   H2O + ATP + hydrogen selenide <=> H(+) + selenophosphate + AMP + phosphate  (intracellular)
   Genes: BPSS0287 or MetaCyc_GJNI_3822_MONOMER

4. selenophosphate:L-seryl-tRNASec selenium transferase, EC 2.9.1.1
   H(+) + phosphate + L-selenocysteinyl-tRNA(Sec) <=> selenophosphate + L-seryl-tRNA(Sec)  (intracellular)
   Genes: BPSS1663 or MetaCyc_GJNI_5233_MONOMER

5. L-selenocysteine selenide-lyase (L-alanine-forming), EC 4.4.1.16
   H(+) + L-alanine zwitterion + an oxidized electron acceptor + hydrogen selenide <=> AH2 + L-selenocysteine zwitterion  (intracellular)
   Genes: BPSL2372 or BPSS1341 or MetaCyc_GJNI_2427_MONOMER

6. ATP:selenate adenylyltransferase, EC 2.7.7.4
   2 H(+) + selenic acid + ATP <=> 2 H(+) + diphosphate(3-) + adenosine 5'-phosphoselenate  (intracellular)
   Genes: BPSL0959 or BPSL0960 or BPSL2217 or MetaCyc_GJNI_979_MONOMER or MetaCyc_GJNI_978_MONOMER or MetaCyc_GJNI_2268_MONOMER

7. Selenomethionine:tRNAMet ligase (AMP-forming), EC 6.1.1.10
   diphosphate(3-) + AMP + Sem-tRNA(Met) <=> L-selenomethionine + ATP + tRNA(Met)  (intracellular)
   Genes: BPSL0998

8. Selenomethionine methanethiol-lyase (deaminating), EC 4.4.1.1, 4.4.1.11
   NH4(+) + 2-oxobutanoate + methylselenol <=> L-selenomethionine + H2O  (intracellular)
   Genes: BPSS0913

9. 5-methyltetrahydropteroyltri-L-glutamate:L-selenohomocysteine Se-methyltransferase, EC 2.1.1.13, 2.1.1.14
   5 H(+) + L-selenomethionine + tetrahydropteroyltri-L-glutamate(4-) <=> 5 H(+) + selenohomocysteine + 5-methyltetrahydropteroyltri-L-glutamate(4-)  (intracellular)
   Genes: BPSL0385 or BPSL0386 or BPSL2545 or MetaCyc_GJNI_2611_MONOMER

10. Selenocystathionine L-homocysteine-lyase (deaminating), EC 4.4.1.8
   2 H(+) + NH4(+) + pyruvate + selenohomocysteine <=> 2 H(+) + L-selenocystathionine + H2O  (intracellular)
   Genes: BPSL1542 or MetaCyc_GJNI_1580_MONOMER

11. Se-methyl-L-selenocysteine methaneselenol-lyase (deaminating; pyruvate-forming), EC 4.4.1.16
   H2O + Se-methyl-L-selenocysteine zwitterion <=> NH4(+) + pyruvate + methylselenol  (intracellular)
   Genes: BPSL2372 or BPSS1341

12. methaneselenol:NADP+ oxidoreductase, EC 1.8.1.9
   2 H2O + 2 NADP(+) + methylselenol <=> 2 H(+) + Methylselenic acid + 2 NADPH  (intracellular)
   Genes: BPSL2605

Genes: BPSL2605, BPSS0287, MetaCyc_GJNI_3822_MONOMER, BPSS0913, BPSL0998, BPSL2372, BPSS1341, MetaCyc_GJNI_2427_MONOMER, BPSL0959, BPSL0960, BPSL2217, MetaCyc_GJNI_979_MONOMER, MetaCyc_GJNI_978_MONOMER, MetaCyc_GJNI_2268_MONOMER, BPSS1663, MetaCyc_GJNI_5233_MONOMER, BPSL1542, MetaCyc_GJNI_1580_MONOMER, BPSL0385, BPSL0386, BPSL2545, MetaCyc_GJNI_2611_MONOMER

Subsystem: Selenocompound metabolism